Phenylalanine metabolism - Acidithiobacillus caldus SM-1
KEGG pathway acu00360
Organism: Acidithiobacillus caldus SM-1 (Prokaryotes > Bacteria > other Pseudomonadota > Acidithiobacillus)
Derived from the reference map by orthology, which does not show that the pathway is active here.
Class: Metabolism > Amino acid metabolism

Reactions:
  trans-Cinnamate => cis-3-(3-Carboxyethenyl)-3,5-cyclohexadiene-1,2-diol. trans-Cinnamate + Oxygen + NADH + H+ <=> cis-3-(3-Carboxyethenyl)-3,5-cyclohexadiene-1,2-diol + NAD+ (R06783, EC 1.14.12.19). Catalysed by 3-phenylpropionate/trans-cinnamate dioxygenase ferredoxin reductase component: Atc_1941.
  Phenylpropanoate => cis-3-(Carboxy-ethyl)-3,5-cyclo-hexadiene-1,2-diol. Phenylpropanoate + Oxygen + NADH + H+ <=> cis-3-(Carboxy-ethyl)-3,5-cyclo-hexadiene-1,2-diol + NAD+ (R06782, EC 1.14.12.19). Catalysed by 3-phenylpropionate/trans-cinnamate dioxygenase ferredoxin reductase component: Atc_1941.
  Phenylpyruvate <=> L-Phenylalanine. L-Phenylalanine + 2-Oxoglutarate <=> Phenylpyruvate + L-Glutamate (R00694, EC 2.6.1.1, 2.6.1.9). Catalysed by aspartate aminotransferase: Atc_0955; histidinol-phosphate aminotransferase: Atc_0354, Atc_1389.
